L-lysine fermentation to acetate and butanoate in an organism or community that the file does not name
Subsystem of AC (cumbof/muODE), a genome-scale metabolic model of an organism or community that the file does not name. It holds 24 reactions and 12 genes.

- ATP + Acetate <-> ADP + Acetylphosphate in the cytosol. ATP:acetate phosphotransferase (EC 2.7.2.1), encoded by CP102254_1_2187.
- Phosphate + Acetyl-CoA <-> CoA + Acetylphosphate in the cytosol. acetyl-CoA:phosphate acetyltransferase (EC 2.3.1.8), encoded by CP102254_1_2188.
- CoA + 3-Oxoadipyl-CoA -> Acetyl-CoA + Succinyl-CoA in the cytosol. Succinyl-CoA:acetyl-CoA C-acyltransferase (EC 2.3.1.16, 2.3.1.9), encoded by CP102254_1_2108.
- 2 Acetyl-CoA <-> CoA + Acetoacetyl-CoA in the cytosol. Acetyl-CoA:acetyl-CoA C-acetyltransferase (EC 2.3.1.16, 2.3.1.9), encoded by CP102254_1_2108.
- Acetyl-CoA + Propionyl-CoA <-> CoA + 2-Methylacetoacetyl-CoA in the cytosol. acetyl-CoA:propanoyl-CoA 2-C-acetyltransferase (EC 2.3.1.16, 2.3.1.9), encoded by CP102254_1_2108.
- Acetyl-CoA + Butyryl-CoA <-> CoA + 3-Oxohexanoyl-CoA in the cytosol. butanoyl-CoA:acetyl-CoA C-butanoyltransferase (EC 2.3.1.16, 2.3.1.9), encoded by CP102254_1_2108.
- Acetyl-CoA + Octanoyl-CoA <-> CoA + 3-Oxodecanoyl-CoA in the cytosol. Octanoyl-CoA:acetyl-CoA C-acyltransferase (EC 2.3.1.16, 2.3.1.9), encoded by CP102254_1_2108.
- Acetyl-CoA + Myristoyl-CoA <-> CoA + 3-Oxopalmitoyl-CoA in the cytosol. myristoyl-CoA:acetylCoA C-myristoyltransferase (EC 2.3.1.16, 2.3.1.9), encoded by CP102254_1_2108.
- Acetyl-CoA + Decanoyl-CoA <-> CoA + 3-Oxododecanoyl-CoA in the cytosol. Decanoyl-CoA:acetyl-CoA C-acyltransferase (EC 2.3.1.16, 2.3.1.9), encoded by CP102254_1_2108.
- Acetyl-CoA + Hexanoyl-CoA <-> CoA + 3-Oxooctanoyl-CoA in the cytosol. Hexanoyl-CoA:acetyl-CoA C-acyltransferase (EC 2.3.1.16, 2.3.1.9), encoded by CP102254_1_2108.
- CoA + Benzoyl acetyl-CoA <-> H+ + Acetyl-CoA + Benzoyl-CoA in the cytosol. rxn03796 (EC 2.3.1.16, 2.3.1.9), encoded by CP102254_1_2108.
- Acetyl-CoA + Acyl-CoA <-> CoA + 3-Oxoacyl-CoA in the cytosol. Acyl-CoA:acetyl-CoA C-acyltransferase (EC 2.3.1.16, 2.3.1.9), encoded by CP102254_1_2108.
- Acetyl-CoA + Lauroyl-CoA <-> CoA + 3-Oxotetradecanoyl-CoA in the cytosol. Lauroyl-CoA:acetyl-CoA C-acyltransferase (EC 2.3.1.16, 2.3.1.9), encoded by CP102254_1_2108.
- Acetyl-CoA + OPC6-CoA <-> CoA + 3-Oxo-OPC8-CoA in the cytosol. rxn07681 (EC 2.3.1.16, 2.3.1.9), encoded by CP102254_1_2108.
- Acetyl-CoA + OPC4-CoA <-> CoA + 3-Oxo-OPC6-CoA in the cytosol. rxn07685 (EC 2.3.1.16, 2.3.1.9), encoded by CP102254_1_2108.
- Acetyl-CoA + (+)-7-Isojasmonic acid CoA <-> CoA + 3-Oxo-OPC4-CoA in the cytosol. rxn07689 (EC 2.3.1.16, 2.3.1.9), encoded by CP102254_1_2108.
- Acetyl-CoA + (4Z,7Z,10Z,13Z,16Z,19Z)-Docosahexaenoyl-CoA <-> CoA + (6Z,9Z,12Z,15Z,18Z,21Z)-3-Oxotetracosahexa-6,9,12,15,18,21-enoyl-CoA in the cytosol. rxn07727 (EC 2.3.1.16, 2.3.1.9), encoded by CP102254_1_2108.
- Acetyl-CoA + (4Z,7Z,10Z,13Z,16Z)-Docosapentaenoyl-CoA <-> CoA + (6Z,9Z,12Z,15Z,18Z)-3-Oxotetracosapenta-6,9,12,15,18-enoyl-CoA in the cytosol. rxn07743 (EC 2.3.1.16, 2.3.1.9), encoded by CP102254_1_2108.
- CoA + 7-Methyl-3-oxo-6-octenoyl-CoA <-> Acetyl-CoA + 5-Methylhex-4-enoyl-CoA in the cytosol. 7-methyl-3-oxo-6-octenoyl-CoA:acetyl-CoA C-acyltransferase (EC 2.3.1.16, 2.3.1.9), encoded by CP102254_1_2108.
- CoA + 5-Methyl-3-oxo-4-hexenoyl-CoA <-> H+ + Acetyl-CoA + Dimethylacryloyl-CoA in the cytosol. 3-methylcrotonyl-CoA:acetyl-CoA C-acyltransferase (EC 2.3.1.16, 2.3.1.9), encoded by CP102254_1_2108.
- ATP + Propionate <-> ADP + Propionyl phosphate in the cytosol. ATP:propanoate phosphotransferase (EC 2.7.2.15, 2.7.2.1), encoded by CP102254_1_2187.
- CoA + 3alpha,7alpha-Dihydroxy-5beta-24-oxocholestanoyl-CoA -> Propionyl-CoA + Chenodeoxyglycocholoyl-CoA in the cytosol. acetyl-CoA C-acyltransferase, putative / 3-ketoacyl-CoA thiolase, putative (EC 2.3.1.16, 2.3.1.9), encoded by CP102254_1_2108.
- CoA + 3-Oxostearoyl-CoA -> H+ + Acetyl-CoA + Palmitoyl-CoA in the cytosol. 3-ketoacyl-CoA thiolase (EC 2.3.1.16, 2.3.1.9), encoded by CP102254_1_2108.
- 2 NADH + Crotonyl-CoA + 2 Oxidizedferredoxin -> 2 NAD + Butyryl-CoA + 2 Reducedferredoxin in the cytosol. Butyryl-CoA dehydrogenase (Etf complex) (EC 1.3.1.109), encoded by CP102254_1_1077 or CP102254_1_1078 or CP102254_1_1880 or CP102254_1_1881 or CP102254_1_1883 or CP102254_1_2103 or CP102254_1_2104 or CP102254_1_3288 or CP102254_1_3289.